One subsystem of AGORA2 Helicobacter pylori Hp H 9, a genome-scale metabolic model of Helicobacter pylori Hp H 9, version 2.01: 3 reactions and 3 genes.
Reactions are grouped by the subsystem they have in other AGORA2 strains.

reaction | equation | compartment | EC | gene rule | PMID
6, 7-Dihydropteridine Reductase | 6,7-dihydrobiopterin + H+ + NADH => NAD+ + 5,6,7,8-tetrahydrobiopterin | cytoplasm | 1.5.1.34 | AYS65_RS03030 or AYS65_RS04935 | -
GTP Cyclohydrolase I | GTP + H2O => 7,8-dihydroneopterin 3-triphosphate(4-) + Formate + H+ | cytoplasm | 3.5.4.16 | 992062.3.977_1.peg | -
NADPH:6, 7-Dihydropteridine Oxidoreductase Ec:1.5.1.34 | 6,7-dihydrobiopterin + H+ + NADPH => NADP+ + 5,6,7,8-tetrahydrobiopterin | cytoplasm | - | AYS65_RS03030 or AYS65_RS04935 | -

Subsystem: Tetrahydrobiopterin metabolism